Reactions with no subsystem in Salmonella enterica subsp enterica serovar Enteritidis str SARB17
Subsystem of AGORA2 Salmonella enterica subsp enterica serovar Enteritidis str SARB17, a genome-scale metabolic model of Salmonella enterica subsp enterica serovar Enteritidis str SARB17, version 2.01. It holds 32 reactions and 22 genes.

- ADP [cytosol] + 4 H+ [periplasm] + phosphate [cytosol] -> ATP [cytosol] + H2O [cytosol] + 3 H+ [cytosol]. ATP synthase (four protons for one ATP), periplasmatic, no gene assigned.
- 2 H+ [cytosol] + 0.5 O2 [cytosol] + Ubiquinol-8 [cytosol] -> H2O [cytosol] + 2 H+ [periplasm] + Ubiquinone-8 [cytosol]. cytochrome oxidase bd (ubiquinol-8: 2 protons), periplasmatic, no gene assigned.
- Formate [cytosol] + 3 H+ [cytosol] + Ubiquinone-8 [cytosol] -> CO2 [cytosol] + 2 H+ [periplasm] + Ubiquinol-8 [cytosol]. formate dehydrogenase (quinone-8: 2 protons), periplasmatic, no gene assigned.
- 2 Fe2+ + H+ + NAD+ <-> 2 Fe3+ + NADH in the cytosol. Fe2 NAD oxidoreductase, encoded by SEEERB17_RS47140. MetaNetX MNXR7459.
- 0.0079397 10-Formyltetrahydrofolate + 0.0079397 2-Demethylmenaquinone 8 + 0.0079397 5-Methyltetrahydrofolate + 0.0079397 acyl carrier protein + 0.0018061 Peptidoglycan polymer (n subunits) + 0.0079397 Adenosylcobalamin + 0.26756 L-alanine + 0.0079397 S-Adenosyl-L-methionine + 0.1934 L-arginine + 0.14833 L-asparagine + 0.14833 L-aspartate + 41.2914 ATP + 0.0079397 calcium(2+) + 0.0079397 Chloride + 0.0085871 cardiolipin (tetraoctadecanoyl, n-C18:0) + 0.0085871 cardiolipin (14-methyl-hexadecanoyl, anteiso-C17) + 0.0085871 cardiolipin (15-methyl-hexadecanoyl, iso-C17) + 0.0079397 CoA + 0.0079397 Co2+ + 0.025039 core oligosaccharide lipid A + 0.026124 CTP + 0.0079397 Cu2+ + 0.056954 L-cysteine + 0.012845 dATP + 0.014028 dCTP + 0.014028 dGTP + DNA replication + 0.02504 dTDP-L-rhamnose + 0.012845 dTTP + 0.0079397 FAD + 0.0079397 Fe2+ + 0.0079397 Fe3+ + 0.261 L-glutamine + 0.261 L-glutamate + 0.40933 Glycine + 0.0079397 Reduced glutathione + 0.042403 GTP + 41.257 H+ + 0.081948 L-histidine + 0.27043 L-isoleucine + 0.0079397 potassium + 0.02504 KDO(2)-lipid IV(A) with laurate + 0.34746 L-leucine + 0.3237 L-lysine + 0.1135 L-methionine + 0.0079397 magnesium + 0.0079397 Mn2+ + 0.0079397 Menaquinone 8 + 0.0079397 NAD+ + 0.0079397 NADP+ + 0.0085871 phosphatidylethanolamine (dioctadecanoyl, n-C18:0) + 0.0085871 Phosphatidylethanolamine (14-methyl-hexadecanoyl, anteiso-C17) + 0.0085871 Phosphatidylethanolamine (15-methyl-hexadecanoyl, iso-C17) + 0.0085871 Phosphatidylglycerol (dioctadecanoyl, n-C18:0) + 0.0085871 Phosphatidylglycerol (14-methyl-hexadecanoyl, anteiso-C17) + 0.0085871 Phosphatidylglycerol (15-methyl-hexadecanoyl, iso-C17) + 0.17619 L-phenylalanine + 0.0079397 Protoheme + 0.16103 L-proline + Protein biosynthesis + 0.0079397 Putrescine + 0.0079397 Pyridoxal 5-phosphate + 0.0079397 Ubiquinone-8 + 0.0079397 Riboflavin + RNA transcription + 0.21675 L-serine + 0.0079397 Siroheme + 0.0079397 sulfate + 0.0079397 Spermidine + 0.0079397 5,6,7,8-Tetrahydrofolate + 0.0079397 Thiamine diphosphate + 0.18684 L-threonine + 0.054496 L-tryptophan + 0.11104 L-tyrosine + 0.0018061 Undecaprenyl diphosphate + 0.028225 UTP + 0.30772 L-valine + 0.0079397 Zinc -> 0.0072242 Peptidoglycan polymer (n-1 subunits) + 41.257 ADP + 0.0079397 apoprotein + Produced biomass + 0.0079397 Cobinamide + 0.0079397 5,6-Dimethylbenzimidazole + 45.354 H2O + 41.2491 phosphate + 0.18489 Diphosphate in the cytosol. bio1, no gene assigned.
- H+ + NADH + Riboflavin -> NAD+ + Reduced riboflavin in the cytosol. flavin reductase (NAD) (EC 1.5.1.36, 1.5.1.41), encoded by SEEERB17_RS37640. MetaNetX MNXR82867.
- Reduced ferredoxin + NADP+ -> Oxidized ferredoxin + H+ + NADPH in the cytosol. frdo (EC 1.18.1.2), encoded by SEEERB17_RS28440 or WP_000796304.1.
- Hydrogen [cytosol] + 2 H+ [cytosol] + Ubiquinone-8 [cytosol] -> 2 H+ [periplasm] + Ubiquinol-8 [cytosol]. hydrogenase (ubiquinone-8: 2 protons), periplasmatic, no gene assigned.
- H+ + NADH + Ubiquinone-8 -> NAD+ + Ubiquinol-8 in the cytosol. NADH dehydrogenase (ubiquinone-8 ) (EC 1.6.5.3), encoded by SEEERB17_RS41045 or SEEERB17_RS35440 or WP_001728481.1. MetaNetX MNXR83430.
- 4.5 H+ [cytosol] + NADH [cytosol] + Ubiquinone-8 [cytosol] -> 3.5 H+ [periplasm] + NAD+ [cytosol] + Ubiquinol-8 [cytosol]. NADH dehydrogenase (ubiquinone-8 & 3.5 protons), periplasmatic, no gene assigned.
- 2 H+ [cytosol] + Nitrate [cytosol] + Ubiquinol-8 [cytosol] -> H2O [cytosol] + 2 H+ [periplasm] + Nitrite [cytosol] + Ubiquinone-8 [cytosol]. Nitrate reductase (Ubiquinol-8), periplasmatic, no gene assigned.
- 6 Ferricytochrome c + 2 H2O + Ammonium <-> 6 Ferrocytochrome C + 8 H+ + Nitrite in the cytosol. Cytochrome c nitrite reductase (EC 1.7.2.2), encoded by SEEERB17_RS40490. MetaNetX MNXR93873.
- Nitrate [periplasm] + Ubiquinol-8 [cytosol] -> H2O [periplasm] + Nitrite [periplasm] + Ubiquinone-8 [cytosol]. Respiratory nitrate reductase, periplasmic (Ubiquinol), periplasmatic, no gene assigned.
- 2 H+ [periplasm] + 3 Menaquinol 8 [cytosol] + Nitrite [periplasm] -> 2 H2O [periplasm] + 3 Menaquinone 8 [cytosol] + Ammonium [periplasm]. Ammonia-forming cytochrome c nitrite reductase, periplasmic (Menaquinol), periplasmatic, no gene assigned.
- Hydrogen [cytosol] + 2 H+ [cytosol] + Menaquinone 8 [cytosol] -> 2 H+ [periplasm] + Menaquinol 8 [cytosol]. Hydrogenase (menaquinone8: 2 protons), periplasmatic, no gene assigned.
- 4 H+ [cytosol] + Menaquinol 8 [cytosol] + 0.5 O2 [cytosol] -> H2O [cytosol] + 4 H+ [periplasm] + Menaquinone 8 [cytosol]. Cytochrome oxidase, proton pump (Menaquinol), periplasmatic, no gene assigned.
- H+ + Menaquinone 8 + NADH -> Menaquinol 8 + NAD+ in the cytosol. NADH dehydrogenase (menaquinone-8 & 0 protons) (EC 1.6.5.3), encoded by SEEERB17_RS41045 or SEEERB17_RS35440 or WP_001728481.1. MetaNetX MNXR83428.
- 2 H+ [cytosol] + Menaquinol 8 [cytosol] + 0.5 O2 [cytosol] -> H2O [cytosol] + 2 H+ [periplasm] + Menaquinone 8 [cytosol]. cytochrome oxidase bd (menaquinol-8: 2 protons), periplasmatic, no gene assigned.
- Dimethyl sulfoxide + Menaquinol 8 -> Dimethyl sulfide + H2O + Menaquinone 8 in the cytosol. Dimethyl sulfoxide reductase (Menaquinol 8) (EC 1.8.5.3), encoded by (SEEERB17_RS30620 or SEEERB17_RS32300) and (SEEERB17_RS30510 or SEEERB17_RS32305) and (SEEERB17_RS30625 or SEEERB17_RS34820 or SEEERB17_RS32685). MetaNetX MNXR26703.
- Dimethyl sulfoxide [periplasm] + Menaquinol 8 [cytosol] -> Dimethyl sulfide [periplasm] + H2O [periplasm] + Menaquinone 8 [cytosol]. Dimethyl sulfoxide reductase (Menaquinol), periplasmatic, no gene assigned.
- 2 H+ [cytosol] + Menaquinol 8 [cytosol] + Nitrate [cytosol] -> H2O [cytosol] + 2 H+ [periplasm] + Menaquinone 8 [cytosol] + Nitrite [cytosol]. Nitrate reductase (Menaquinol-8), periplasmatic, no gene assigned.
- Menaquinol 8 [cytosol] + Nitrate [periplasm] -> H2O [periplasm] + Menaquinone 8 [cytosol] + Nitrite [periplasm]. Respiratory nitrate reductase, periplasmic (Menaquinol), periplasmatic, no gene assigned.
- 2 H+ [periplasm] + Nitrite [periplasm] + 3 Ubiquinol-8 [cytosol] -> 2 H2O [periplasm] + Ammonium [periplasm] + 3 Ubiquinone-8 [cytosol]. Ammonia-forming cytochrome c nitrite reductase, periplasmic (Ubiquinol), periplasmatic, no gene assigned.
- H+ + Menaquinol 8 + Trimethylamine N-oxide -> H2O + Menaquinone 8 + trimethylamine in the cytosol. Trimethylamine N-oxide reductase (menaquinol 8) (EC 1.6.6.9), encoded by (SEEERB17_RS30620 or SEEERB17_RS32300) and (SEEERB17_RS30510 or SEEERB17_RS32305) and (SEEERB17_RS30625 or SEEERB17_RS32685 or SEEERB17_RS34820). MetaNetX MNXR26708.
- H+ [periplasm] + Menaquinol 8 [cytosol] + Trimethylamine N-oxide [periplasm] -> H2O [periplasm] + Menaquinone 8 [cytosol] + trimethylamine [periplasm]. Trimethylamine N-oxide reductase menaquinol 8 (extracellular) irreversible, periplasmatic, no gene assigned.
- 2-Demethylmenaquinol 8 [cytosol] + H+ [periplasm] + Trimethylamine N-oxide [periplasm] <-> 2-Demethylmenaquinone 8 [cytosol] + H2O [periplasm] + trimethylamine [periplasm]. Trimethylamine N-oxide reductase demethylmenaquinol 8 (extracellular), periplasmatic, no gene assigned.
- 2-Demethylmenaquinone 8 + Hydrogen -> 2-Demethylmenaquinol 8 in the cytosol. Hydrogenase (Demethylmenaquinone-8: 2 protons) (EC 1.12.99.6), encoded by (SEEERB17_RS42565 or SEEERB17_RS32440 or SEEERB17_RS40090) and (SEEERB17_RS42560 or SEEERB17_RS32455 or SEEERB17_RS38650). MetaNetX MNXR69268.
- 2-Demethylmenaquinol 8 + Dimethyl sulfoxide -> 2-Demethylmenaquinone 8 + Dimethyl sulfide + H2O in the cytosol. Dimethyl sulfoxide reductase (Demethylmenaquinol 8) (EC 1.8.5.3), encoded by (SEEERB17_RS32685 or SEEERB17_RS34820 or SEEERB17_RS30625) and (SEEERB17_RS32305 or SEEERB17_RS30510) and (SEEERB17_RS32300 or SEEERB17_RS30620). MetaNetX MNXR26772.
- 2-Demethylmenaquinone 8 + H+ + NADH -> 2-Demethylmenaquinol 8 + NAD+ in the cytosol. NADH dehydrogenase (demethylmenaquinone-8 & 0 protons) (EC 1.6.5.3), encoded by SEEERB17_RS41045 or SEEERB17_RS35440 or WP_001728481.1. MetaNetX MNXR26765.
- 2-Demethylmenaquinol 8 [cytosol] + Dimethyl sulfoxide [periplasm] -> 2-Demethylmenaquinone 8 [cytosol] + Dimethyl sulfide [periplasm] + H2O [periplasm]. Dimethyl sulfoxide reductase (2-demethylmenaquinone), periplasmatic, no gene assigned.
- 2-Demethylmenaquinol 8 + H+ + Trimethylamine N-oxide -> 2-Demethylmenaquinone 8 + H2O + trimethylamine in the cytosol. Trimethylamine N-oxide reductase (demethylmenaquinol 8) (EC 1.6.6.9), encoded by (SEEERB17_RS32300 or SEEERB17_RS30620) and (SEEERB17_RS32305 or SEEERB17_RS30510) and (SEEERB17_RS32685 or SEEERB17_RS34820 or SEEERB17_RS30625). MetaNetX MNXR26771.
- Glycerol 3-phosphate + Chinone <-> Dihydroxyacetone phosphate + Hydroquinone in the cytosol. sn-glycerol 3-phosphate:quinone oxidoreductase, encoded by WP_000448178.1.